AGORA2 Lactobacillus reuteri mlc3: Respiration
Organism: Lactobacillus reuteri mlc3
16 reactions and 23 genes.
Reactions are grouped by the subsystem they have in other AGORA2 strains.

1. ATP synthase (four protons for one ATP) (ATPS4), EC 3.6.3.14
   ADP [cytoplasm] + 4 proton [extracellular] + hydrogenphosphate [cytoplasm] → ATP [cytoplasm] + Water [cytoplasm] + 3 proton [cytoplasm]
   Genes: ECM_RS0101395 and unknown gene and ECM_RS0101390 and unknown gene and ECM_RS0101410 and ECM_RS0101400 and unknown genes and ECM_RS0101405
   MetaNetX MNXR81785

2. cytochrome oxidase bd (ubiquinol-8: 2 protons) (CYTBD), EC 1.10.3.14
   2 proton [cytoplasm] + 0.5 O2 [cytoplasm] + Ubiquinol-8 [cytoplasm] → Water [cytoplasm] + 2 proton [extracellular] + Ubiquinone-8 [cytoplasm]
   Genes: (ECM_RS0108015 and (ECM_RS0108020 or WP_029507907.1)) or unknown genes and ECM_RS0108005 and unknown gene and ECM_RS0108010)
   MetaNetX MNXR55178

3. Fe2 NAD oxidoreductase (FE2DH)
   2 Fe2+ + proton + Nicotinamide adenine dinucleotide ⇌ 2 Fe3+ + Nicotinamide adenine dinucleotide - reduced  (cytoplasm)
   Genes: ECM_RS0102480
   MetaNetX MNXR7459

4. flavin reductase (NAD) (FLVRx), EC 1.5.1.36, 1.5.1.41
   proton + Nicotinamide adenine dinucleotide - reduced + Riboflavin → Nicotinamide adenine dinucleotide + Reduced riboflavin  (cytoplasm)
   Genes: ECM_RS0108225
   MetaNetX MNXR82867

5. ferredoxin oxidoreductase (FRDOr), EC 1.18.1.2
   Reduced ferredoxin + Nicotinamide adenine dinucleotide phosphate ⇌ Oxidized ferredoxin + proton + Nicotinamide adenine dinucleotide phosphate - reduced  (cytoplasm)
   Genes: WP_019251526.1
   MetaNetX MNXR2293

6. hydrogenase (ubiquinone-8: 2 protons) (HYD1), EC 1.12.99.6
   Hydrogen [cytoplasm] + 2 proton [cytoplasm] + Ubiquinone-8 [cytoplasm] → 2 proton [extracellular] + Ubiquinol-8 [cytoplasm]
   Genes: (ECM_RS0108020 or WP_029507907.1) and unknown genes
   MetaNetX MNXR69266

7. NADH dehydrogenase (ubiquinone-8 ) (NADH5), EC 1.6.5.3
   proton + Nicotinamide adenine dinucleotide - reduced + Ubiquinone-8 → Nicotinamide adenine dinucleotide + Ubiquinol-8  (cytoplasm)
   Genes: WP_019252406.1 or ECM_RS0108000
   MetaNetX MNXR83430

8. NADH dehydrogenase (ubiquinone-8 & 3.5 protons) (NADH6), EC 1.6.5.3
   4.5 proton [cytoplasm] + Nicotinamide adenine dinucleotide - reduced [cytoplasm] + Ubiquinone-8 [cytoplasm] → 3.5 proton [extracellular] + Nicotinamide adenine dinucleotide [cytoplasm] + Ubiquinol-8 [cytoplasm]
   Genes: WP_019251551.1 or WP_019252108.1 or WP_019251550.1
   MetaNetX MNXR83431

9. NADH dehydrogenase (demethylmenaquinone-8 & 2.8 protons) (NADH8), EC 1.6.5.3
   2-Demethylmenaquinone 8 [cytoplasm] + 3.8 proton [cytoplasm] + Nicotinamide adenine dinucleotide - reduced [cytoplasm] → 2-Demethylmenaquinol 8 [cytoplasm] + 2.8 proton [extracellular] + Nicotinamide adenine dinucleotide [cytoplasm]
   Genes: WP_019251551.1 or WP_019251550.1 or WP_019252108.1
   MetaNetX MNXR69517

10. NADH dehydrogenase (demethylmenaquinone-8 & 0 protons) (NADH9), EC 1.6.5.3
   2-Demethylmenaquinone 8 + proton + Nicotinamide adenine dinucleotide - reduced → 2-Demethylmenaquinol 8 + Nicotinamide adenine dinucleotide  (cytoplasm)
   Genes: ECM_RS0108000 or WP_019252406.1
   MetaNetX MNXR26765

11. Nitrate reductase (Ubiquinol-8) (NO3R1), EC 1.7.99.4
   2 proton [cytoplasm] + Nitrate [cytoplasm] + Ubiquinol-8 [cytoplasm] → Water [cytoplasm] + 2 proton [extracellular] + Nitrite [cytoplasm] + Ubiquinone-8 [cytoplasm]
   Genes: ECM_RS0100865 and ECM_RS0100855 and ECM_RS0100860 and ECM_RS0100850
   MetaNetX MNXR55771

12. sn-glycerol 3-phosphate:quinone oxidoreductase (SNG3PQOR)
   Glycerol 3-phosphate + Chinone ⇌ Dihydroxyacetone phosphate + Hydroquinone  (cytoplasm)
   Genes: WP_019252148.1

13. cytochrome oxidase bd (menaquinol-8: 2 protons) (CYTBD2), EC 1.10.3.12
   2 proton [cytoplasm] + Menaquinol 8 [cytoplasm] + 0.5 O2 [cytoplasm] → Water [cytoplasm] + 2 proton [extracellular] + Menaquinone 8 [cytoplasm]
   Genes: ECM_RS0108020 or WP_029507907.1 or ECM_RS0108015
   MetaNetX MNXR68616

14. NADH dehydrogenase (menaquinone-8 & 0 protons) (NADH10), EC 1.6.5.3
   proton + Menaquinone 8 + Nicotinamide adenine dinucleotide - reduced → Menaquinol 8 + Nicotinamide adenine dinucleotide  (cytoplasm)
   Genes: ECM_RS0108000 or WP_019252406.1
   MetaNetX MNXR83428

15. Nitrate reductase (Menaquinol-8) (NO3R2), EC 1.7.99.4
   2 proton [cytoplasm] + Menaquinol 8 [cytoplasm] + Nitrate [cytoplasm] → Water [cytoplasm] + 2 proton [extracellular] + Menaquinone 8 [cytoplasm] + Nitrite [cytoplasm]
   Genes: ECM_RS0100855 and ECM_RS0100865 and ECM_RS0100850 and ECM_RS0100860
   MetaNetX MNXR69545

16. NADH dehydrogenase (menaquinone-8 & 2 protons) (NADH7), EC 1.6.5.3
   3 proton [cytoplasm] + Menaquinone 8 [cytoplasm] + Nicotinamide adenine dinucleotide - reduced [cytoplasm] → 2 proton [extracellular] + Menaquinol 8 [cytoplasm] + Nicotinamide adenine dinucleotide [cytoplasm]
   Genes: WP_019251551.1 or WP_019252108.1 or WP_019251550.1
   MetaNetX MNXR69516